Path2Models BMID000000141313: Reactions with no subsystem (part 3 of 6)
Organism: Xanthomonas oryzae pv. oryzae (strain MAFF 311018)
862 reactions and 555 genes.

267. MNXR61961_i, EC 1.1.5.2
   beta-D-glucose + L-glutamine residue <=> an ubiquinol + D-glucono-1,5-lactone  (intracellular)

268. MNXR62045_i, EC 1.6.5.3
   5 H(+) + NADH(2-) + L-glutamine residue <=> 4 H(+) + an ubiquinol + NAD(+)  (intracellular)
   Genes: MetaCyc_GIX9_2093_MONOMER or MetaCyc_GIX9_3106_MONOMER or MetaCyc_GIX9_3112_MONOMER or MetaCyc_GIX9_4107_MONOMER or MetaCyc_GIX9_3104_MONOMER or MetaCyc_GIX9_3105_MONOMER or MetaCyc_GIX9_3107_MONOMER or MetaCyc_GIX9_3108_MONOMER or MetaCyc_GIX9_3109_MONOMER or MetaCyc_GIX9_3110_MONOMER or MetaCyc_GIX9_3111_MONOMER or MetaCyc_GIX9_3113_MONOMER or MetaCyc_GIX9_3114_MONOMER or MetaCyc_GIX9_3115_MONOMER or MetaCyc_GIX9_3116_MONOMER or MetaCyc_GIX9_3117_MONOMER

269. MNXR63906_i, EC 1.10.3.-
   4 H(+) + 2 H2O + 2 L-glutamine residue <=> 4 H(+) + 2 an ubiquinol + dioxygen  (intracellular)

270. MNXR61449_i, EC 1.10.2.2
   2 a reduced c-type cytochrome + L-glutamine residue <=> an ubiquinol + 2 ferricytochrome c  (intracellular)
   Genes: MetaCyc_GIX9_2641_MONOMER or MetaCyc_GIX9_2642_MONOMER or MetaCyc_GIX9_2643_MONOMER

271. MNXR62271_i, EC 1.1.5.5
   ethanol + L-glutamine residue <=> an ubiquinol + acetaldehyde  (intracellular)
   Genes: MetaCyc_GIX9_252_MONOMER or MetaCyc_GIX9_1447_MONOMER or MetaCyc_GIX9_3704_MONOMER

272. MNXR64189_i, EC 1.3.5.1
   succinate(2-) + L-glutamine residue <=> an ubiquinol + fumarate(2-)  (intracellular)
   Genes: MetaCyc_GIX9_2219_MONOMER or MetaCyc_GIX9_2220_MONOMER or MetaCyc_GIX9_2218_MONOMER

273. MNXR22505_i, EC 4.3.2.1
   L-canavanine + fumarate(2-) <=> canavaninosuccinate  (intracellular)
   Genes: MetaCyc_GIX9_2555_MONOMER

274. MNXR52112_i, EC 1.3.5.4
   succinate(2-) + a menaquinone <=> a menaquinol + fumarate(2-)  (intracellular)
   Genes: MetaCyc_GIX9_2218_MONOMER

275. MNXR63934_i, EC 1.3.5.3
   protoporphyrinogen(2-) + 3 a menaquinone <=> 3 a menaquinol + Protoporphyrin  (intracellular)

276. fluoroacetaldehyde:L-threonine aldehydetransferase (MNXR8202_i), EC 2.2.1.8
   4-fluoro-L-threonine zwitterion + acetaldehyde <=> L-threonine zwitterion + fluoroacetaldehyde  (intracellular)

277. fluoroacetaldehyde:NAD+ oxidoreductase (MNXR8037_i), EC 1.2.1.69
   H2O + fluoroacetaldehyde + NAD(+) <=> 2 H(+) + NADH(2-) + fluoroacetate  (intracellular)

278. MNXR22914_i, EC 1.1.1.1
   H(+) + NADH(2-) + 3-methylthiopropanal <=> 3-methylthiopropanol + NAD(+)  (intracellular)
   Genes: MetaCyc_GIX9_252_MONOMER or MetaCyc_GIX9_1447_MONOMER or MetaCyc_GIX9_3704_MONOMER

279. MNXR61938_i, EC 6.5.1.2
   DNA + NAD(+) + (deoxynucleotides)(m) <=> AMP + beta-nicotinamide D-ribonucleotide + (deoxynucleotides)(m)  (intracellular)
   Genes: MetaCyc_GIX9_2323_MONOMER

280. MNXR61937_i, EC 6.5.1.1
   diphosphate(3-) + AMP + deoxyribonucleotide <=> deoxyribonucleotide + ATP + (deoxynucleotides)(m)  (intracellular)
   Genes: MetaCyc_GIX9_1797_MONOMER

281. Secondary_alcohol:NAD+ oxidoreductase (MNXR8926_i), EC 1.1.1.1, 1.1.1.-
   H(+) + NADH(2-) + ketone <=> a secondary alcohol + NAD(+)  (intracellular)
   Genes: MetaCyc_GIX9_252_MONOMER or MetaCyc_GIX9_1447_MONOMER or MetaCyc_GIX9_3704_MONOMER

282. MNXR21100_i, EC 1.1.1.1
   H(+) + NADH(2-) + 3-methoxy-4-hydroxyphenylglycolaldehyde <=> 3-methoxy-4-hydroxyphenylglycol + NAD(+)  (intracellular)
   Genes: MetaCyc_GIX9_252_MONOMER or MetaCyc_GIX9_1447_MONOMER or MetaCyc_GIX9_3704_MONOMER

283. RXN66-478
   phytol + NAD(+) <=> phytenal: C20H38O + NADH(2-) + H(+)  (intracellular)
   Genes: MetaCyc_GIX9_252_MONOMER or MetaCyc_GIX9_1447_MONOMER or MetaCyc_GIX9_3704_MONOMER

284. 3-Methylbutanol:NAD(P) oxidoreductase (MNXR16261_i), EC 1.1.1.1, 1.1.1.265
   H(+) + NADH(2-) + 3-methylbutanal <=> isoamylol + NAD(+)  (intracellular)
   Genes: MetaCyc_GIX9_252_MONOMER or MetaCyc_GIX9_1447_MONOMER or MetaCyc_GIX9_3704_MONOMER

285. MNXR22689_i, EC 1.1.1.1
   H(+) + NADH(2-) + 3-indoleglycolaldehyde <=> NAD(+) + indole-3-glycol  (intracellular)
   Genes: MetaCyc_GIX9_252_MONOMER or MetaCyc_GIX9_1447_MONOMER or MetaCyc_GIX9_3704_MONOMER

286. MNXR22890_i, EC 1.1.1.1
   H(+) + NADH(2-) + isobutyraldehyde <=> isobutanol + NAD(+)  (intracellular)
   Genes: MetaCyc_GIX9_252_MONOMER or MetaCyc_GIX9_1447_MONOMER or MetaCyc_GIX9_3704_MONOMER

287. MNXR5767_i, EC 1.1.1.-, 1.1.1.41
   H(+) + NADH(2-) + oxalatosuccinate(3-) <=> D-threo-isocitrate(3-) + NAD(+)  (intracellular)
   Genes: MetaCyc_GIX9_4002_MONOMER

288. MNXR3074_i, EC 4.1.3.1
   D-threo-isocitrate(3-) <=> succinate(2-) + glyoxylate  (intracellular)

289. sarcosine:oxygen oxidoreductase (deaminating) (MNXR8029_i), EC 1.4.3.19
   H2O + sarcosine + dioxygen <=> hydrogen peroxide + methylammonium + glyoxylate  (intracellular)
   Genes: MetaCyc_GIX9_3026_MONOMER

290. MNXR62931_i, EC 1.4.3.19
   H(+) + 2-iminoacetate + H2O <=> NH4(+) + glyoxylate  (intracellular)

291. MNXR22522_i
   2 H2O + acetyl-CoA(4-) <=> 5 H(+) + CoA + glyoxylate  (intracellular)

292. D-Amino-acid:oxygen oxidoreductase (deaminating) (MNXR14787_i), EC 1.4.3.2, 1.4.3.3
   H2O + dioxygen + a D-amino acid <=> NH4(+) + hydrogen peroxide + a 2-oxocarboxylate  (intracellular)
   Genes: MetaCyc_GIX9_607_MONOMER or MetaCyc_GIX9_3027_MONOMER

293. D-amino-acid:(acceptor) oxidoreductase (deaminating) (MNXR60369_i), EC 1.4.99.1
   H2O + a D-amino acid + an oxidized electron acceptor <=> H(+) + NH4(+) + AH2 + a 2-oxocarboxylate  (intracellular)
   Genes: MetaCyc_GIX9_3162_MONOMER or MetaCyc_GIX9_643_MONOMER

294. MNXR62680_i, EC 1.3.99.-
   AH2 + (2E)-3-[(3aS,4S,5R,7aS)-5-hydroxy-7a-methyl-1-oxo-octahydro-1H-inden-4-yl]prop-2-enoyl-CoA <=> 5-hydroxy-3-[(3aS,4S,5R,7aS)-7a-methyl-1,5-dioxo-octahydro-1H-inden-4-yl]propanoyl-CoA + an oxidized electron acceptor  (intracellular)
   Genes: MetaCyc_GIX9_4182_MONOMER

295. MNXR22342_i, EC 1.1.1.145
   H(+) + NADPH + 3-[(3aS,4S,7aS)-7a-methyl-1,5-dioxo-octahydro-1H-inden-4-yl]propanoyl-CoA <=> 5-hydroxy-3-[(3aS,4S,5R,7aS)-7a-methyl-1,5-dioxo-octahydro-1H-inden-4-yl]propanoyl-CoA + NADP(+)  (intracellular)

296. MNXR63284_i, EC 1.1.1.36
   H(+) + NADPH + acetoacetyl-CoA <=> (R)-3-hydroxybutanoyl-CoA(4-) + NADP(+)  (intracellular)

297. MNXR1262_i
   H(+) + cobalt-precorrin-6A + NADPH <=> cobalt-precorrin-6B + NADP(+)  (intracellular)

298. MNXR17541_i, EC 2.1.1.-
   H(+) + S-adenosyl-L-homocysteine + cobalt-precorrin-7 <=> S-adenosyl-L-methionine + cobalt-precorrin-6B  (intracellular)

299. S-adenosyl-L-methionine:tRNA 5-methylaminomethyl-2-thiouridine methyltransferase (MNXR59168_i), EC 2.1.1.61
   H(+) + S-adenosyl-L-homocysteine + tRNA containing 5-methylaminomethyl-2-thiouridylate <=> S-adenosyl-L-methionine + a tRNA containing 5-aminomethyl-2-thiouridine  (intracellular)
   Genes: MetaCyc_GIX9_2450_MONOMER

300. MNXR24845_i, EC 2.1.1.33
   S-adenosyl-L-homocysteine + N7-methylguanine46 in tRNA <=> guanine46 in tRNA + S-adenosyl-L-methionine  (intracellular)
   Genes: MetaCyc_GIX9_3230_MONOMER

301. S-adenosyl-L-methionine:fluoride adenosyltransferase (MNXR8095_i), EC 2.5.1.63
   5'-deoxy-5'-fluoroadenosine + L-methionine zwitterion <=> S-adenosyl-L-methionine + fluoride  (intracellular)

302. MNXR57577_i, EC 4.1.99.17
   3 H(+) + 5'-deoxyadenosine + formate + L-methionine zwitterion + 4-amino-2-methyl-5-phosphonatomethylpyrimidine(2-) + carbon monoxide <=> S-adenosyl-L-methionine + 5-amino-1-(5-phosphonato-D-ribosyl)imidazol-3-ium  (intracellular)
   Genes: MetaCyc_GIX9_881_MONOMER

303. MNXR6043_i, EC 2.1.1.107
   S-adenosyl-L-homocysteine + precorrin-2(7-) <=> S-adenosyl-L-methionine + precorrin-1(8-)  (intracellular)
   Genes: MetaCyc_GIX9_3260_MONOMER

304. S-adenosyl-L-methionine:uroporphyrinogen-III C-methyltransferase (MNXR5475_i), EC 2.1.1.107
   H(+) + S-adenosyl-L-homocysteine + precorrin-1(8-) <=> S-adenosyl-L-methionine + uroporphyrinogen III(8-)  (intracellular)
   Genes: MetaCyc_GIX9_2992_MONOMER or MetaCyc_GIX9_3260_MONOMER

305. RXN-13826
   precorrin-7: C44H52N4O14 + S-adenosyl-L-methionine <=> precorrin-8X(7-) + S-adenosyl-L-homocysteine + 2 H(+)  (intracellular)

306. RXN-13824
   precorrin-6B + S-adenosyl-L-methionine <=> precorrin-7: C44H52N4O14 + S-adenosyl-L-homocysteine + CO(2) + 3 H(+)  (intracellular)

307. MNXR32316_i, EC 2.1.1.152
   H(+) + S-adenosyl-L-homocysteine + acetate + precorrin-6A <=> precorrin-5(8-) + S-adenosyl-L-methionine + H2O  (intracellular)

308. MNXR36765_i, EC 2.1.1.131
   2 H(+) + precorrin-4(8-) + S-adenosyl-L-homocysteine <=> S-adenosyl-L-methionine + precorrin-3B  (intracellular)

309. MNXR37261_i, EC 1.14.13.83
   H2O + NAD(+) + precorrin-3B <=> H(+) + NADH(2-) + precorrin-3A(7-) + dioxygen  (intracellular)

310. MNXR22348_i
   NADH(2-) + H2O <=> (6S)-6beta-hydroxy-1,4,5,6-tetrahydronicotinamide adenine dinucleotide  (intracellular)

311. MNXR22908_i, EC 1.1.1.1
   H(+) + NADH(2-) + 2-methylbutanal <=> 2-methylbutan-1-ol + NAD(+)  (intracellular)
   Genes: MetaCyc_GIX9_252_MONOMER or MetaCyc_GIX9_1447_MONOMER or MetaCyc_GIX9_3704_MONOMER

312. MNXR4977_i, EC 1.1.1.58
   H(+) + NADH(2-) + D-tagaturonate <=> D-altronate + NAD(+)  (intracellular)
   Genes: MetaCyc_GIX9_4226_MONOMER

313. MNXR23091_i, EC 1.2.1.-
   2 H2O + L-1-piperideine-6-carboxylate + NAD(+) <=> H(+) + NADH(2-) + L-2-aminoadipate  (intracellular)
   Genes: MetaCyc_GIX9_2133_MONOMER

314. MNXR37188_i, EC 1.1.1.57
   H(+) + NADH(2-) + keto-D-fructuronate <=> D-mannonate + NAD(+)  (intracellular)
   Genes: MetaCyc_GIX9_4226_MONOMER

315. MNXR64144_i, EC 1.2.1.-
   H2O + fatty aldehyde + NAD(+) <=> 2 H(+) + NADH(2-) + a 2,3,4-saturated fatty acid  (intracellular)

316. MNXR64197_i, EC 3.1.2.2
   H2O + a 2,3,4-saturated fatty acyl CoA <=> H(+) + CoA + a 2,3,4-saturated fatty acid  (intracellular)

317. MNXR61858_i, EC 6.2.1.3
   diphosphate(3-) + AMP + a 2,3,4-saturated fatty acyl CoA <=> CoA + ATP + a 2,3,4-saturated fatty acid  (intracellular)
   Genes: MetaCyc_GIX9_1102_MONOMER

318. MNXR22349_i
   NADH(2-) + H2O <=> (6R)-6beta-hydroxy-1,4,5,6-tetrahydronicotinamide adenine dinucleotide  (intracellular)

319. MNXR61443_i, EC 1.1.1.178
   H(+) + NADH(2-) + 2-methylacetoacetyl-CoA(4-) <=> 2-methyl-3-hydroxybutyryl-CoA + NAD(+)  (intracellular)
   Genes: MetaCyc_GIX9_2795_MONOMER

320. MNXR64201_i, EC 4.2.1.17
   H2O + 2-methylbut-2-enoyl-CoA <=> 2-methyl-3-hydroxybutyryl-CoA  (intracellular)
   Genes: MetaCyc_GIX9_1767_MONOMER or MetaCyc_GIX9_2792_MONOMER or MetaCyc_GIX9_1766_MONOMER or MetaCyc_GIX9_2764_MONOMER or MetaCyc_GIX9_3577_MONOMER

321. (S)-3-methyl-2-oxopentanoate:NAD+ 2-oxidoreductase (CoA-methylbutanoylating) (MNXR32040_i), EC 1.2.1.-, 1.2.1.25
   CoA + (S)-3-methyl-2-oxovalerate + NAD(+) <=> NADH(2-) + CO(2) + 2-methylbutanoyl-CoA  (intracellular)
   Genes: MetaCyc_GIX9_1949_MONOMER

322. MNXR37192_i, EC 2.3.1.168
   2-methylbutanoyl-CoA + an [apo BCAA dehydrogenase E2 protein] N6-dihydrolipoyl-L-lysine <=> [lipoamide acyltransferase] N6-S-[2-methylbutanoyl]dihydrolipoyl-L-lysine + CoA  (intracellular)

323. MNXR20554_i, EC 1.2.4.4
   (S)-3-methyl-2-oxovalerate + an [apo BCAA dehydrogenase E2 protein] N6-lipoyl-L-lysine <=> [lipoamide acyltransferase] N6-S-[2-methylbutanoyl]dihydrolipoyl-L-lysine + CO(2)  (intracellular)

324. MNXR20389_i, EC 1.4.4.2
   glycine + a [glycine-cleavage complex H protein] N6-lipoyl-L-lysine <=> a [glycine-cleavage complex H protein] N6-aminomethyldihydrolipoyl-L-lysine + CO(2)  (intracellular)
   Genes: MetaCyc_GIX9_2302_MONOMER or MetaCyc_GIX9_3403_MONOMER

325. MNXR20390_i, EC 2.1.2.10
   a [glycine-cleavage complex H protein] N6-aminomethyldihydrolipoyl-L-lysine + (6S)-5,6,7,8-tetrahydrofolate <=> a [glycine-cleavage complex H protein] N6-dihydrolipoyl-L-lysine + NH4(+) + (6R)-5,10-methylenetetrahydrofolate  (intracellular)
   Genes: MetaCyc_GIX9_1723_MONOMER

326. MNXR23378_i, EC 1.8.1.4
   H(+) + NADH(2-) + a [glycine-cleavage complex H protein] N6-lipoyl-L-lysine <=> a [glycine-cleavage complex H protein] N6-dihydrolipoyl-L-lysine + NAD(+)  (intracellular)
   Genes: MetaCyc_GIX9_671_MONOMER

327. FADH2:NAD+ oxidoreductase (MNXR55357_i), EC 1.5.1.37, 1.5.1.45
   2 H(+) + NADH(2-) + FAD <=> H(+) + FADH2 + NAD(+)  (intracellular)

328. MNXR61952_i, EC 1.1.1.48
   H(+) + NADH(2-) + D-glucono-1,4-lactone <=> beta-D-galactose + NAD(+)  (intracellular)
   Genes: MetaCyc_GIX9_3643_MONOMER

329. MNXR22117_i, EC 3.2.1.23
   H2O + XLXG xyloglucan oligosaccharide <=> beta-D-galactose + XXXG xyloglucan oligosaccharide  (intracellular)
   Genes: MetaCyc_GIX9_1696_MONOMER or MetaCyc_GIX9_3760_MONOMER

330. MNXR22118_i, EC 3.2.1.23
   2 H2O + XLLG xyloglucan oligosaccharide <=> 2 beta-D-galactose + XXXG xyloglucan oligosaccharide  (intracellular)
   Genes: MetaCyc_GIX9_1696_MONOMER or MetaCyc_GIX9_3760_MONOMER

331. MNXR61892_i, EC 3.2.1.108, 3.2.1.23
   H2O + alpha-lactose <=> beta-D-glucose + beta-D-galactose  (intracellular)
   Genes: MetaCyc_GIX9_1696_MONOMER or MetaCyc_GIX9_3760_MONOMER

332. MNXR19791_i, EC 3.2.1.74
   beta-D-glucose + a 1,4-β-D-glucan <=> a 1,4-β-D-glucan  (intracellular)
   Genes: MetaCyc_GIX9_1708_MONOMER or MetaCyc_GIX9_2267_MONOMER or MetaCyc_GIX9_2272_MONOMER or MetaCyc_GIX9_3956_MONOMER or MetaCyc_GIX9_4225_MONOMER

333. 3-Ketolactose galactohydrolase (MNXR59713_i), EC 3.2.1.23
   H2O + 3'-ketolactose <=> beta-D-glucose + 3-keto-beta-D-galactose  (intracellular)
   Genes: MetaCyc_GIX9_1696_MONOMER or MetaCyc_GIX9_3760_MONOMER

334. MNXR39733_i
   beta-D-glucose + alpha-maltoheptaose <=> alpha-maltohexaose + beta-maltose  (intracellular)
   Genes: MetaCyc_GIX9_63_MONOMER

335. MNXR61672_i, EC 3.2.1.1
   starch + H2O <=> glucose + beta-maltose  (intracellular)
   Genes: MetaCyc_GIX9_175_MONOMER

336. MNXR62565_i, EC 3.2.1.-
   starch + H2O <=> D-glucopyranose + linear maltodextrin + beta-maltose  (intracellular)
   Genes: MetaCyc_GIX9_175_MONOMER

337. MNXR61690_i, EC 3.2.1.141
   alpha,alpha-trehalose + linear maltodextrin <=> a maltooligosyl-trehalose  (intracellular)
   Genes: MetaCyc_GIX9_64_MONOMER or MetaCyc_GIX9_175_MONOMER

338. MNXR61837_i, EC 5.4.99.15
   linear maltodextrin <=> a maltooligosyl-trehalose  (intracellular)
   Genes: MetaCyc_GIX9_62_MONOMER

339. MNXR62566_i, EC 2.4.1.25
   linear maltodextrin + alpha-D-glucose <=> linear maltodextrin + beta-maltose  (intracellular)
   Genes: MetaCyc_GIX9_63_MONOMER

340. MNXR63227_i, EC 3.2.1.68
   H2O + glycogen <=> linear maltodextrin  (intracellular)
   Genes: MetaCyc_GIX9_60_MONOMER

341. 1,4-alpha-D-Glucan:orthophosphate alpha-D-glucosyltransferase (MNXR59286_i), EC 2.4.1.1
   linear maltodextrin + phosphate <=> linear maltodextrin + alpha-D-glucose 1-phosphate(2-)  (intracellular)
   Genes: MetaCyc_GIX9_1204_MONOMER

342. D-Glucose-1-phosphate phosphohydrolase (MNXR33042_i), EC 3.1.3.10
   H2O + alpha-D-glucose 1-phosphate(2-) <=> D-glucopyranose + phosphate  (intracellular)

343. MNXR62592_i, EC 2.4.1.25
   alpha-maltotriose + glucan <=> D-glucopyranose + glucan  (intracellular)
   Genes: MetaCyc_GIX9_63_MONOMER

344. MNXR61962_i, EC 5.3.1.5
   D-glucopyranose <=> keto-D-fructose  (intracellular)
   Genes: MetaCyc_GIX9_2802_MONOMER or MetaCyc_GIX9_4219_MONOMER

345. MNXR37417_i, EC 2.7.1.4
   H(+) + ADP + beta-D-fructofuranose 6-phosphate(2-) <=> keto-D-fructose + ATP  (intracellular)
   Genes: MetaCyc_GIX9_1978_MONOMER

346. MNXR19200_i, EC 1.1.99.28
   beta-D-glucose + keto-D-fructose <=> D-glucono-1,5-lactone + D-glucitol  (intracellular)
   Genes: MetaCyc_GIX9_3572_MONOMER

347. D-Sorbitol:(acceptor) 1-oxidoreductase (MNXR59278_i), EC 1.1.99.21
   AH2 + L-sorbopyranose <=> D-glucitol + an oxidized electron acceptor  (intracellular)

348. ammonia monooxygenase (MNXR61178_i), EC 1.14.99.39
   H2O + hydroxylamine + an oxidized electron acceptor <=> NH4(+) + AH2 + dioxygen  (intracellular)

349. MNXR62003_i, EC 1.1.99.13
   AH2 + 3'-ketolactose <=> an oxidized electron acceptor + alpha-lactose  (intracellular)
   Genes: MetaCyc_GIX9_2896_MONOMER

350. donor:hydrogen-peroxide oxidoreductase (MNXR59494_i), EC 1.11.1.16, 1.11.1.21, 1.11.1.7
   2 H2O + an oxidized electron acceptor <=> hydrogen peroxide + AH2  (intracellular)
   Genes: MetaCyc_GIX9_416_MONOMER or MetaCyc_GIX9_3272_MONOMER

351. MNXR62780_i
   H2O + an oxidized electron acceptor + 4-oxo-4-(pyridin-3-yl)butanoate <=> AH2 + 4-(6-hydroxypyridin-3-yl)-4-oxobutanoate  (intracellular)

352. MNXR62038_i, EC 1.1.99.-
   chloroacetaldehyde + AH2 <=> 2-chloroethanol + an oxidized electron acceptor  (intracellular)

353. MNXR62000_i
   pyruvate + AH2 <=> (S)-lactate + an oxidized electron acceptor  (intracellular)
   Genes: MetaCyc_GIX9_22_MONOMER

354. MNXR63686_i, EC 1.1.1.-
   H(+) + 2-dehydro-L-idonate + AH2 <=> L-sorbosone 2,6-lactone + H2O + an oxidized electron acceptor  (intracellular)
   Genes: MetaCyc_GIX9_650_MONOMER

355. MNXR63616_i
   L-xylo-hexos-2-ulose <=> L-sorbosone 2,6-lactone  (intracellular)

356. MNXR63618_i
   H(+) + ascorbate + AH2 <=> L-sorbosone 1,4-lactone + an oxidized electron acceptor  (intracellular)
   Genes: MetaCyc_GIX9_650_MONOMER

357. MNXR63617_i
   L-xylo-hexos-2-ulose <=> L-sorbosone 1,4-lactone  (intracellular)

358. L-sorbose:acceptor 1-oxidoreductase (MNXR61183_i), EC 1.1.99.32
   AH2 + L-xylo-hexos-2-ulose <=> L-sorbopyranose + an oxidized electron acceptor  (intracellular)

359. MNXR58323_i, EC 1.14.19.-, 1.14.19.6
   2 H2O + linoleate + an oxidized electron acceptor <=> AH2 + oleate + dioxygen  (intracellular)
   Genes: MetaCyc_GIX9_4312_MONOMER

360. MNXR22237_i, EC 3.1.1.1
   H2O + an all-trans-retinyl ester <=> oleate + all-trans-retinol  (intracellular)
   Genes: MetaCyc_GIX9_2604_MONOMER or MetaCyc_GIX9_3241_MONOMER or MetaCyc_GIX9_3838_MONOMER

361. MNXR2010_i, EC 6.2.1.3
   diphosphate(3-) + AMP + oleoyl-CoA(4-) <=> CoA + ATP + oleate  (intracellular)
   Genes: MetaCyc_GIX9_1102_MONOMER

362. MNXR22988_i, EC 6.2.1.3
   diphosphate(3-) + AMP + acyl-CoA <=> CoA + ATP + oleate  (intracellular)
   Genes: MetaCyc_GIX9_1102_MONOMER

363. RXN-13836
   a 7-hydroxy-long-chain acyl-[acp]: + a reduced flavodoxin + dioxygen <=> a 7,8-dihydroxy-long-chain acyl-[acp]: + an oxidized flavodoxin + H2O  (intracellular)

364. MNXR24363_i
   H2O + dCTP(3-) + an oxidized flavodoxin <=> a reduced flavodoxin + CTP(3-)  (intracellular)

365. MNXR24364_i
   H2O + an oxidized flavodoxin + dUTP(3-) <=> UTP (3-) + a reduced flavodoxin  (intracellular)

366. RXN-13835
   acyl-[acyl-carrier protein] + a reduced flavodoxin + dioxygen <=> a 7-hydroxy-long-chain acyl-[acp]: + an oxidized flavodoxin + H2O  (intracellular)

367. MNXR24365_i
   H2O + dATP + an oxidized flavodoxin <=> ATP + a reduced flavodoxin  (intracellular)

368. MNXR24366_i
   H2O + dGTP(3-) + an oxidized flavodoxin <=> a reduced flavodoxin + GTP  (intracellular)

369. MNXR24870_i, EC 2.7.7.59
   diphosphate(3-) + a uridylylated PII protein <=> a PII protein + UTP (3-)  (intracellular)
   Genes: MetaCyc_GIX9_1901_MONOMER

370. MNXR14429_i, EC 3.1.3.2, 3.6.1.29, 3.6.1.5
   H(+) + 2 H(+) + UMP(2-) + 2 phosphate <=> UTP (3-) + 2 H2O  (intracellular)

371. MNXR24844_i, EC 2.7.7.72
   ATP + a tRNA precursor + 2 CTP(3-) <=> 3 diphosphate(3-) + a tRNA containing a 3' CCA end  (intracellular)
   Genes: MetaCyc_GIX9_3738_MONOMER

372. MNXR20824_i, EC 3.5.4.n2
   H2O + GTP <=> H(+) + diphosphate(3-) + 7,8-dihydro-D-neopterin 2',3'-cyclic phosphate(1-) + formate  (intracellular)
   Genes: MetaCyc_GIX9_2283_MONOMER

373. Formyl-L-methionyl peptide amidohydrolase (MNXR7342_i), EC 3.5.1.88
   H2O + formyl-L-methionyl peptide <=> H(+) + formate + methionyl peptide  (intracellular)
   Genes: MetaCyc_GIX9_558_MONOMER or MetaCyc_GIX9_999_MONOMER

374. MNXR22038_i
   H(+) + a reduced hydrogenase 3 + CO(2) <=> an oxidized hydrogenase 3 + formate  (intracellular)
   Genes: MetaCyc_GIX9_2671_MONOMER

375. MNXR62576_i
   2 H(+) + a reduced hydrogenase 3 <=> an oxidized hydrogenase 3 + H2  (intracellular)

376. R09094 (MNXR55423_i)
   H(+) + formate <=> CO(2) + H2  (intracellular)
   Genes: MetaCyc_GIX9_3114_MONOMER

377. MNXR64034_i, EC 2.3.1.41
   a cis-delta11-C30:1-[acp] + a malonyl-[acp] <=> a cis-delta13-3-oxo-C32:1-[acp] + CO(2) + holo-[acyl-carrier protein]  (intracellular)
   Genes: MetaCyc_GIX9_434_MONOMER or MetaCyc_GIX9_816_MONOMER or MetaCyc_GIX9_821_MONOMER or MetaCyc_GIX9_4037_MONOMER

378. MNXR64047_i, EC 2.3.1.41
   a cis-delta13-C32:1-[acp] + a malonyl-[acp] <=> a cis-delta15-3-oxo-C34:1-[acp] + CO(2) + holo-[acyl-carrier protein]  (intracellular)
   Genes: MetaCyc_GIX9_434_MONOMER or MetaCyc_GIX9_816_MONOMER or MetaCyc_GIX9_821_MONOMER or MetaCyc_GIX9_4037_MONOMER

379. MNXR64038_i, EC 2.3.1.41
   a cis-docos-3-enoyl-[acp] + a malonyl-[acp] <=> a cis-delta5-3-oxo-C24:1-[acp] + CO(2) + holo-[acyl-carrier protein]  (intracellular)
   Genes: MetaCyc_GIX9_434_MONOMER or MetaCyc_GIX9_816_MONOMER or MetaCyc_GIX9_821_MONOMER or MetaCyc_GIX9_4037_MONOMER

380. MNXR61508_i, EC 2.3.1.41
   CO(2) + a 3-oxoacyl-[acp] + holo-[acyl-carrier protein] <=> a malonyl-[acp] + acyl-[acyl-carrier protein]  (intracellular)
   Genes: MetaCyc_GIX9_704_MONOMER or MetaCyc_GIX9_434_MONOMER or MetaCyc_GIX9_816_MONOMER or MetaCyc_GIX9_821_MONOMER or MetaCyc_GIX9_4037_MONOMER

381. MNXR47463_i, EC 2.3.1.41
   CO(2) + an acetoacetyl-[acp] + holo-[acyl-carrier protein] <=> acetyl-[acyl-carrier protein] + a malonyl-[acp]  (intracellular)
   Genes: MetaCyc_GIX9_704_MONOMER or MetaCyc_GIX9_2485_MONOMER or MetaCyc_GIX9_3579_MONOMER

382. MNXR19386_i, EC 2.3.1.180
   CoA + CO(2) + an acetoacetyl-[acp] <=> acetyl-CoA(4-) + a malonyl-[acp]  (intracellular)
   Genes: MetaCyc_GIX9_2485_MONOMER

383. MNXR37931_i
   a cis-Δ3-decenoyl-[acp] + a malonyl-[acp] <=> a 3-oxo-cis-Δ5-dodecenoyl-[acp] + CO(2) + holo-[acyl-carrier protein]  (intracellular)
   Genes: MetaCyc_GIX9_2485_MONOMER

384. MNXR37479_i
   intracellular S0 + holo-[acyl-carrier protein] <=> a perthiol + intracellular S0  (intracellular)

385. MNXR38093_i, EC 2.3.1.191
   H(+) + UDP-2,3-bis(3-hydroxytetradecanoyl)-D-glucosamine(2-) + holo-[acyl-carrier protein] <=> UDP-3-O-[(3R)-3-hydroxytetradecanoyl]-D-glucosamine(1-) + an (3R)-3-hydroxymyristoyl-[acp]  (intracellular)
   Genes: MetaCyc_GIX9_1883_MONOMER

386. MNXR38095_i, EC 2.3.1.129
   UDP-N-acetyl-alpha-D-glucosamine(2-) + an (3R)-3-hydroxymyristoyl-[acp] <=> UDP-3-O-[(3R)-3-hydroxytetradecanoyl]-N-acetyl-alpha-D-glucosamine + holo-[acyl-carrier protein]  (intracellular)
   Genes: MetaCyc_GIX9_1881_MONOMER

387. MNXR37201_i, EC 2.3.1.-
   holo-[acyl-carrier protein] + Kdo2-lipid A(6-) <=> (KDO)2-(lauroyl)-lipid IVA + a myristoyl-[acp]  (intracellular)

388. MNXR23953_i, EC 1.3.1.9
   H(+) + NADH(2-) + a trans tetradec-2-enoyl-[acp] <=> a myristoyl-[acp] + NAD(+)  (intracellular)

389. MNXR23880_i, EC 1.3.1.39
   H(+) + NADPH + a trans tetradec-2-enoyl-[acp] <=> NADP(+) + a myristoyl-[acp]  (intracellular)
   Genes: MetaCyc_GIX9_3579_MONOMER

390. MNXR62581_i, EC 1.6.5.2
   H(+) + plastoquinone-9 + NADPH <=> plastoquinol-9 + NADP(+)  (intracellular)
   Genes: MetaCyc_GIX9_3646_MONOMER

391. MNXR26753_i, EC 1.10.3.9
   2 plastoquinol-9 + dioxygen <=> 2 plastoquinone-9 + 2 H2O + 4 hnu  (intracellular)

392. Plastoquinol:oxidized-plastocyanin oxidoreductase (MNXR60778_i), EC 1.10.9.1, 1.10.99.1
   2 H(+) + plastoquinol-9 + 2 an oxidized plastocyanin <=> 4 H(+) + plastoquinone-9 + 2 a reduced plastocyanin  (intracellular)

393. plastocyanin:ferredoxin oxidoreductase (light-dependent) (MNXR61180_i), EC 1.97.1.12
   reduced ferredoxin + an oxidized plastocyanin <=> oxidized ferredoxin + hnu + a reduced plastocyanin  (intracellular)

394. 3-(indol-3-yl)pyruvate:ferredoxin oxidoreductase (decarboxylating,CoA-indole-acetylating) (MNXR8401_i), EC 1.2.7.8
   CO(2) + reduced ferredoxin + indol-3-ylacetyl-CoA(4-) <=> CoA + oxidized ferredoxin + 3-(indol-3-yl)pyruvate  (intracellular)
   Genes: MetaCyc_GIX9_4303_MONOMER

395. MNXR61480_i, EC 1.2.7.3
   CO(2) + 2 reduced ferredoxin + succinyl-CoA <=> CoA + 2 oxidized ferredoxin + 2-oxoglutarate  (intracellular)

396. L-Lysine:2-oxoglutarate 6-aminotransferase (MNXR33709_i), EC 2.6.1.36
   2-oxoglutarate + L-lysinium(1+) <=> allysine zwitterion + L-glutamate  (intracellular)
   Genes: MetaCyc_GIX9_2390_MONOMER

397. MNXR63001_i
   L-glutamate + N-acetylglutaminylglutamine amide <=> L-glutamine zwitterion + N-acetylglutaminylglutamine  (intracellular)
   Genes: MetaCyc_GIX9_2665_MONOMER

398. MNXR63000_i
   H(+) + CoA + H2O + N-acetylglutaminylglutamine <=> acetyl-CoA(4-) + 2 L-glutamine zwitterion  (intracellular)

399. MNXR24111_i, EC 2.3.1.12
   CoA + a [pyruvate dehydrogenase E2 protein] N6-S-acetyldihydrolipoyl-L-lysine <=> a [pyruvate dehydrogenase E2 protein] N6-dihydrolipoyl-L-lysine + acetyl-CoA(4-)  (intracellular)
   Genes: MetaCyc_GIX9_669_MONOMER or MetaCyc_GIX9_3909_MONOMER or MetaCyc_GIX9_4028_MONOMER or MetaCyc_GIX9_4069_MONOMER

400. MNXR24110_i, EC 1.8.1.4
   H(+) + NADH(2-) + a [pyruvate dehydrogenase E2 protein] N6-lipoyl-L-lysine <=> a [pyruvate dehydrogenase E2 protein] N6-dihydrolipoyl-L-lysine + NAD(+)  (intracellular)
   Genes: MetaCyc_GIX9_3909_MONOMER or MetaCyc_GIX9_4028_MONOMER or MetaCyc_GIX9_4069_MONOMER or MetaCyc_GIX9_1949_MONOMER

401. MNXR62675_i, EC 1.2.1.-
   H(+) + NADH(2-) + propanoyl-CoA <=> CoA + NAD(+) + propanal  (intracellular)

402. MNXR64148_i, EC 1.2.1.-
   H2O + fatty aldehyde + NAD(+) <=> 2 H(+) + NADH(2-) + a straight chain 2,3,4-saturated fatty acid  (intracellular)

403. MNXR64149_i, EC 6.2.1.-
   diphosphate(3-) + AMP + a straight chain 2,3,4-saturated fatty acyl CoA <=> CoA + ATP + a straight chain 2,3,4-saturated fatty acid  (intracellular)
   Genes: MetaCyc_GIX9_1102_MONOMER

404. RXN66-479
   phytenal: C20H38O + NAD(+) + H2O <=> phytenate: C20H37O2 + NADH(2-) + 2 H(+)  (intracellular)

405. Dihydrolipoamide:NAD+ oxidoreductase (MNXR55548_i), EC 1.8.1.4
   H(+) + NADH(2-) + lipoamide <=> (R)-dihydrolipoamide + NAD(+)  (intracellular)
   Genes: MetaCyc_GIX9_671_MONOMER or MetaCyc_GIX9_1949_MONOMER

406. MNXR22918_i, EC 1.8.1.4
   H(+) + NADH(2-) + an [apo BCAA dehydrogenase E2 protein] N6-lipoyl-L-lysine <=> an [apo BCAA dehydrogenase E2 protein] N6-dihydrolipoyl-L-lysine + NAD(+)  (intracellular)
   Genes: MetaCyc_GIX9_1949_MONOMER

407. MNXR22917_i, EC 1.8.1.4
   H(+) + NADH(2-) + a [2-oxoglutarate dehydrogenase E2 protein] N6-lipoyl-L-lysine <=> a [2-oxoglutarate dehydrogenase E2 protein] N6-dihydrolipoyl-L-lysine + NAD(+)  (intracellular)
   Genes: MetaCyc_GIX9_1949_MONOMER

408. MNXR61473_i, EC 1.8.1.4
   H(+) + NADH(2-) + a [lipoyl-carrier protein] N6-lipoyl-L-lysine <=> a [lipoyl-carrier protein] N6-dihydrolipoyl-L-lysine + NAD(+)  (intracellular)
   Genes: MetaCyc_GIX9_671_MONOMER or MetaCyc_GIX9_1949_MONOMER

409. MNXR20704_i, EC 1.2.1.3
   H2O + octanal + NAD(+) <=> 2 H(+) + NADH(2-) + octanoate  (intracellular)
   Genes: MetaCyc_GIX9_2133_MONOMER or MetaCyc_GIX9_3578_MONOMER

410. 4-(phosphonooxy)threonine:NAD oxidoreductase (MNXR16307_i), EC 1.1.1.262
   NADH(2-) + 3-ammonio-2-oxopropyl phosphate(1-) + CO(2) <=> 4-(phosphonooxy)-L-threonine + NAD(+)  (intracellular)
   Genes: MetaCyc_GIX9_3594_MONOMER

411. MNXR61944_i, EC 2.3.1.86
   H(+) + NADH(2-) + acetyl-CoA(4-) + NADPH + malonyl-CoA <=> CoA + CO(2) + acyl-CoA + NADP(+) + NAD(+)  (intracellular)
   Genes: MetaCyc_GIX9_3579_MONOMER

412. MNXR62641_i, EC 2.5.1.3
   2 H(+) + 2-Methyl-4-amino-5-hydroxymethylpyrimidine diphosphate + (R,Z)- 2-(2-carboxy-4-methylthiazol-5(2H)-ylidene)ethyl phosphate <=> diphosphate(3-) + CO(2) + thiamine(1+) monophosphate(2-)  (intracellular)
   Genes: MetaCyc_GIX9_1043_MONOMER

413. MNXR63793_i, EC 2.3.1.41
   H(+) + a hexanoyl-[acp] + malonyl-CoA <=> CoA + CO(2) + a 3-oxo-octanoyl-[acp]  (intracellular)
   Genes: MetaCyc_GIX9_704_MONOMER or MetaCyc_GIX9_434_MONOMER or MetaCyc_GIX9_816_MONOMER or MetaCyc_GIX9_821_MONOMER or MetaCyc_GIX9_3579_MONOMER or MetaCyc_GIX9_4037_MONOMER

414. MNXR23868_i, EC 1.1.1.100
   H(+) + NADPH + a 3-oxo-octanoyl-[acp] <=> a (R)-3-hydroxyoctanoyl-[acp] + NADP(+)  (intracellular)
   Genes: MetaCyc_GIX9_2486_MONOMER